Photobacterium_sp_A22_bc66_testmultiplegenomes (TheMEMOLab/SalmonMicrobialGenomeAtlas_SMGA): Unassigned
Organism: an organism or community that the file does not name
4 reactions and 4 genes.

- Propinol adenylate + Coenzyme A <=> AMP + proton + Propanoyl-CoA in the cytosol. Propinol Adenylate:Coa Ligase (AMP-Forming) Ec:6.2.1.17 Ec:6.2.1.1, encoded by Photobacterium_sp._A22_bc66__testmultiplegenomes.RAST.CDS.3807 or Photobacterium_sp._A22_bc66__testmultiplegenomes.RAST.CDS.179.
- ATP + D-glycerate => 3-Phospho-D-glycerate + ADP + proton in the cytosol. ATP:(R)-Glycerate 3-Phosphotransferase Ec:2.7.1.31, encoded by Photobacterium_sp._A22_bc66__testmultiplegenomes.RAST.CDS.813.
- Isocitrate + Nicotinamide adenine dinucleotide phosphate <=> oxalatosuccinate(3-) + proton + Nicotinamide adenine dinucleotide phosphate - reduced in the cytosol. Isocitrate:NADP+ Oxidoreductase (Decarboxylating) Ec:1.1.1.42, encoded by Photobacterium_sp._A22_bc66__testmultiplegenomes.RAST.CDS.2877.
- oxalatosuccinate(3-) + proton => 2-Oxoglutarate + Carbon dioxide in the cytosol. Oxalosuccinate:NADP+ Oxidoreductase (Decarboxylating) Ec:1.1.1.42, encoded by Photobacterium_sp._A22_bc66__testmultiplegenomes.RAST.CDS.2877.

Genes: Photobacterium_sp._A22_bc66__testmultiplegenomes.RAST.CDS.2877, Photobacterium_sp._A22_bc66__testmultiplegenomes.RAST.CDS.3807, Photobacterium_sp._A22_bc66__testmultiplegenomes.RAST.CDS.179, Photobacterium_sp._A22_bc66__testmultiplegenomes.RAST.CDS.813